KBase model GCF_001442535.1: Peptidoglycan biosynthesis
Organism: Lysobacter antibioticus
7 reactions and 4 genes.
The model file names no subsystems; reactions are grouped by the subsystem or pathway that their identifiers have in BiGG, VMH, KEGG or MetaCyc, so a group may be only a fragment of its pathway.

1. Undecaprenyl-diphosphate phosphohydrolase, EC 3.6.1.27
   H2O + Bactoprenyl diphosphate → Phosphate + 2 H+ + Undecaprenylphosphate  (cytosol)
   Genes: GLA29479_RS02315

2. UDPMurAc(oyl-L-Ala-D-gamma-Glu-L-Lys-D-Ala-D-Ala):undecaprenyl-phosphate phospho-N-acetylmuramoyl-pentapeptide-transferase, EC 2.7.8.13
   Undecaprenylphosphate + UDPMurAc(oyl-L-Ala-D-gamma-Glu-L-Lys-D-Ala-D-Ala) ⇌ UMP + MurAc(oyl-L-Ala-D-gamma-Glu-L-Lys-D-Ala-D-Ala)-diphospho- undecaprenol  (cytosol)
   Genes: GLA29479_RS08970

3. UDP-N-acetylmuramoyl-L-alanyl-gamma-D-glutamyl-meso-2,6-diaminopimeloyl-D-alanyl-D-alanine:undecaprenyl-phosphate phospho-N-acetylmuramoyl-pentapeptide-transferase, EC 2.7.8.13
   Undecaprenylphosphate + UDP-N-acetylmuramoyl-L-alanyl-D-glutamyl-6-carboxy-L-lysyl-D-alanyl- D-alanine ⇌ UMP + Undecaprenyl-diphospho-N-acetylmuramoyl-L-alanyl-D-glutamyl-meso-2-6-diaminopimeloyl-D-alanyl-D-alanine  (cytosol)
   Genes: GLA29479_RS08970

4. UDP-N-acetyl-D-glucosamine:undecaprenyl-diphospho-N-acetylmuramoyl-L-alanyl-gamma-D-glutamyl-meso-2,6-diaminopimeloyl-D-alanyl-D-alanine 4-beta-N-acetylglucosaminlytransferase, EC 2.4.1.227
   UDP-N-acetylglucosamine + Undecaprenyl-diphospho-N-acetylmuramoyl-L-alanyl-D-glutamyl-meso-2-6-diaminopimeloyl-D-alanyl-D-alanine ⇌ UDP + Undecaprenyl-diphospho-N-acetylmuramoyl--N-acetylglucosamine-L-ala-D-glu-meso-2-6-diaminopimeloyl-D-ala-D-ala  (cytosol)
   Genes: GLA29479_RS08960

5. Undecaprenyl-diphospho-N-acetylmuramoyl-(N-acetylglucosamine)-, EC 6.3.1.2
   ATP + NH3 + Undecaprenyl-diphospho-N-acetylmuramoyl--N-acetylglucosamine-L-ala-D-glu-meso-2-6-diaminopimeloyl-D-ala-D-ala → ADP + Phosphate + H+ + Undecaprenyl-diphospho-N-acetylmuramoyl-(N-acetylglucosamine)-L-alanyl-D-glutaminyl-meso-2,6-diaminopimeloyl-D-alanyl-D-alanine  (cytosol)
   Genes: GLA29479_RS02320

6. UDP-N-acetyl-D-glucosamine:N-acetyl-alpha-D-muramyl(oyl-L-Ala-gamma-D-Glu-L-Lys-D-Ala-D-Ala)-diphosphoundecaprenol 4-beta-N-acetylglucosaminlytransferase, EC 2.4.1.227
   UDP-N-acetylglucosamine + MurAc(oyl-L-Ala-D-gamma-Glu-L-Lys-D-Ala-D-Ala)-diphospho- undecaprenol ⇌ UDP + Undecaprenyl-diphospho-N-acetylmuramoyl-(N-acetylglucosamine)-L-alanyl-gamma-D-glutamyl-L-lysyl-D-alanyl-D-alanine  (cytosol)
   Genes: GLA29479_RS08960

7. Undecaprenyl-diphospho-N-acetylmuramoyl-(N-acetylglucosamine)-L-alanyl-gamma-D-glutamyl-L-lysyl-D-alanyl-D-alanine:ammonia ligase (ADP-forming), EC 6.3.5.-
   ATP + NH3 + Undecaprenyl-diphospho-N-acetylmuramoyl-(N-acetylglucosamine)-L-alanyl-gamma-D-glutamyl-L-lysyl-D-alanyl-D-alanine → ADP + Phosphate + H+ + Undecaprenyl-diphospho-N-acetylmuramoyl-(N-acetylglucosamine)-L-alanyl-D-isoglutaminyl-L-lysyl-D-alanyl-D-alanine  (cytosol)
   Genes: GLA29479_RS02320

Genes: GLA29479_RS08960, GLA29479_RS08970, GLA29479_RS02320, GLA29479_RS02315